Cardiolipin Biosynthesis CL(18:0/22:5(4Z,7Z,10Z,13Z,16Z)/22:5(4Z,7Z,10Z,13Z,16Z)/18:0) (SMP0093780, PW094801)

Organism: Rattus norvegicus
Category: Metabolic

Reactions:
1. NADH + Dihydroxyacetone phosphate + Hydrogen Ion => NAD + Glycerol 3-phosphate; catalyst: Glycerol-3-phosphate dehydrogenase [NAD(+)], cytoplasmic (Gpd1l)
2. Stearoyl-CoA + Glycerol 3-phosphate => Coenzyme A + LPA(18:0/0:0); catalyst: Glycerol-3-phosphate acyltransferase 2, mitochondrial (Gpat2)
3. Osbondoyl-CoA + LPA(18:0/0:0) => Coenzyme A + PA(18:0/22:5(4Z,7Z,10Z,13Z,16Z)); catalyst: 1-acylglycerol-3-phosphate O-acyltransferase 1
4. Transport: PA(18:0/22:5(4Z,7Z,10Z,13Z,16Z)) [Mitochondrial Outer Membrane] => PA(18:0/22:5(4Z,7Z,10Z,13Z,16Z)) [Mitochondrial Inner Membrane]
5. Cytidine triphosphate + PA(18:0/22:5(4Z,7Z,10Z,13Z,16Z)) => CDP-DG(18:0/22:5(4Z,7Z,10Z,13Z,16Z)) + Pyrophosphate; catalyst: Phosphatidate cytidylyltransferase (Cds2); EC 2.7.7.41
6. CDP-DG(18:0/22:5(4Z,7Z,10Z,13Z,16Z)) + Glycerol 3-phosphate => Cytidine monophosphate + PGP(18:0/22:5(4Z,7Z,10Z,13Z,16Z)); catalyst: CDP-diacylglycerol--glycerol-3-phosphate 3-phosphatidyltransferase (Pgs1); EC 2.7.8.5
7. Water + PGP(18:0/22:5(4Z,7Z,10Z,13Z,16Z)) => PG(18:0/22:5(4Z,7Z,10Z,13Z,16Z)) + Phosphate; catalyst: Phosphatidylglycerophosphatase and protein-tyrosine phosphatase 1 (Ptpmt1)
8. CDP-DG(22:5(4Z,7Z,10Z,13Z,16Z)/18:0) + PG(18:0/22:5(4Z,7Z,10Z,13Z,16Z)) => Cytidine monophosphate + CL(18:0/22:5(4Z,7Z,10Z,13Z,16Z)/22:5(4Z,7Z,10Z,13Z,16Z)/18:0); catalyst: Cardiolipin synthase (CMP-forming) (Crls1)

Linked pathways:
Glycolysis via Dihydroxyacetone phosphate

Proteins:
Phosphatidate cytidylyltransferase (Cds2, G3V8W2); Phosphatidylglycerophosphatase and protein-tyrosine phosphatase 1 (Ptpmt1, G3V7B6); CDP-diacylglycerol--glycerol-3-phosphate 3-phosphatidyltransferase (Pgs1, D4A5W8); Cardiolipin synthase (CMP-forming) (Crls1, Q5U2V5); Glycerol-3-phosphate dehydrogenase [NAD(+)] (Gpd1l, D3ZAP9); Glycerol-3-phosphate acyltransferase 2, mitochondrial (Gpat2, D3ZI76); 1-acylglycerol-3-phosphate O-acyltransferase 1

Metabolites:
CDP-DG(18:0/22:5(4Z,7Z,10Z,13Z,16Z)); CDP-DG(22:5(4Z,7Z,10Z,13Z,16Z)/18:0); CL(18:0/22:5(4Z,7Z,10Z,13Z,16Z)/22:5(4Z,7Z,10Z,13Z,16Z)/18:0); Coenzyme A; Cytidine monophosphate; Cytidine triphosphate; Dihydroxyacetone phosphate; Glycerol 3-phosphate; Hydrogen Ion; LPA(18:0/0:0); NAD; NADH; Osbondoyl-CoA; PA(18:0/22:5(4Z,7Z,10Z,13Z,16Z)); PG(18:0/22:5(4Z,7Z,10Z,13Z,16Z)); PGP(18:0/22:5(4Z,7Z,10Z,13Z,16Z)); Phosphate; Pyrophosphate; Stearoyl-CoA; Water

Summary:
Cardiolipin (CL) is an important component of the inner mitochondrial membrane where it constitutes about 20% of the total lipid composition. It is essential for the optimal function of numerous enzymes that are involved in mitochondrial energy metabolism (Wikipedia). Cardiolipin biosynthesis occurs mainly in the mitochondria, but there also exists an alternative synthesis route for CDP-diacylglycerol that takes place in the endoplasmic reticulum. This second route may supplement this pathway. All membrane-localized enzymes are coloured dark green in the image. First, dihydroxyacetone phosphate (or glycerone phosphate) from glycolysis is used by the cytosolic enzyme glycerol-3-phosphate dehydrogenase [NAD(+)] to synthesize sn-glycerol 3-phosphate. Second, the mitochondrial outer membrane enzyme glycerol-3-phosphate acyltransferase esterifies an acyl-group to the sn-1 position of sn-glycerol 3-phosphate to form 1-acyl-sn-glycerol 3-phosphate (lysophosphatidic acid or LPA). Third, the enzyme 1-acyl-sn-glycerol-3-phosphate acyltransferase converts LPA into phosphatidic acid (PA or 1,2-diacyl-sn-glycerol 3-phosphate) by esterifying an acyl-group to the sn-2 position of the glycerol backbone. PA is then transferred to the inner mitochondrial membrane to continue cardiolipin synthesis. Fourth, magnesium-dependent phosphatidate cytidylyltransferase catalyzes the conversion of PA into CDP-diacylglycerol. Fifth, CDP-diacylglycerol--glycerol-3-phosphate 3-phosphatidyltransferase synthesizes phosphatidylglycerophosphate (PGP). Sixth, phosphatidylglycerophosphatase and protein-tyrosine phosphatase dephosphorylates PGP to form phosphatidylglycerol (PG). Last, cardiolipin synthase catalyzes the synthesis of cardiolipin by transferring a phosphatidyl group from a second CDP-diacylglycerol to PG. It requires a divalent metal cation cofactor.